Putative Transporters in Escherichia coli str K 12 substr MG1655
Subsystem of EMBL GEMs Escherichia coli str K 12 substr MG1655, a genome-scale metabolic model of Escherichia coli str K 12 substr MG1655. It holds 7 reactions and 6 genes.
The model file names no subsystems; reactions are grouped by the subsystem or pathway that their identifiers have in BiGG, VMH, KEGG or MetaCyc, so a group may be only a fragment of its pathway.

- Cyanate [extracellular space] + H+ [extracellular space] => Cyanate [cytosol] + H+ [cytosol]. Cyanate transport via proton symport, encoded by NP_414875.1.
- D-Galactarate [extracellular space] + H+ [extracellular space] <=> D-Galactarate [cytosol] + H+ [cytosol]. D-galactarte transport via proton symport, reversible, encoded by NP_417596.1.
- D-Glucarate [extracellular space] + H+ [extracellular space] <=> D-Glucarate [cytosol] + H+ [cytosol]. D-glucarate transport via proton symport, reversible, encoded by NP_417269.1 or NP_417596.1.
- 4-Aminobutanoate [cytosol] + L-Glutamate [extracellular space] <=> L-Glutamate [cytosol] + 4-Aminobutanoate [extracellular space]. 4-aminobutyrate/glutamate antiport, encoded by NP_416009.1.
- 3-hydroxycinnamic acid [extracellular space] + H+ [extracellular space] <=> 3-hydroxycinnamic acid [cytosol] + H+ [cytosol]. 3-hydroxycinnamic acid transport via proton symport, reversible, encoded by NP_414887.2.
- 3-(3-hydroxy-phenyl)propionate [extracellular space] + H+ [extracellular space] <=> 3-(3-hydroxy-phenyl)propionate [cytosol] + H+ [cytosol]. 3-(3-hydroxyphenyl)propionate transport via proton symport, reversible, encoded by NP_414887.2.
- H+ [extracellular space] + Phenylpropanoate [extracellular space] <=> H+ [cytosol] + Phenylpropanoate [cytosol]. 3-phenylpropionate transport via proton symport, reversible, encoded by NP_417031.1.